TRANSPORT, EXTRACELLULAR in an organism or community that the file does not name (part 1 of 7)
Subsystem of reduced_model_S26 (LewisLabUCSD/iCHO3K), a genome-scale metabolic model of an organism or community that the file does not name. It holds 992 reactions and 213 genes.

1. Transport of 11-Deoxycortisol, Extracellular (11DOCRTSLte)
   atp c10h12n5o13p3 [cytosol] + h2o [cytosol] + 11-deoxycortisol [cytosol] → proton [cytosol] + phosphate [cytosol] + adp c10h12n5o10p2 [cytosol] + 11-deoxycortisol [extracellular space]
   Genes: Abcb1

2. Transport of 11-Deoxycorticosterone, Extracellular (11DOCRTSTRNte)
   atp c10h12n5o13p3 [cytosol] + h2o [cytosol] + 11-deoxycorticosterone [cytosol] → proton [cytosol] + phosphate [cytosol] + adp c10h12n5o10p2 [cytosol] + 11-deoxycorticosterone [extracellular space]
   Genes: Abcb1

3. Transport of 12-Hydroperoxyeicosa-5, 8, 10, 14-Tetraenoate, by FATP (12HPETATP)
   atp c10h12n5o13p3 [cytosol] + h2o [cytosol] + 12(S)-HPETE [cytosol] → proton [cytosol] + phosphate [cytosol] + adp c10h12n5o10p2 [cytosol] + 12(S)-HPETE [extracellular space]
   Genes: Slc27a1 or Slc27a4

4. Transport of 17Alpha-Hydroxypregnenolone, Extracellular (17AHPRGNLONEte)
   atp c10h12n5o13p3 [cytosol] + h2o [cytosol] + 17alpha-hydroxypregnenolone [cytosol] → proton [cytosol] + phosphate [cytosol] + adp c10h12n5o10p2 [cytosol] + 17alpha-hydroxypregnenolone [extracellular space]
   Genes: Abcb1

5. Transport of 17Alpha-Hydroxyprogesterone, Extracellular (17AHPRGSTRNte)
   atp c10h12n5o13p3 [cytosol] + h2o [cytosol] + 17alpha-hydroxyprogesterone [cytosol] → proton [cytosol] + phosphate [cytosol] + adp c10h12n5o10p2 [cytosol] + 17alpha-hydroxyprogesterone [extracellular space]
   Genes: Abcb1

6. Transport As Vitamin D (1A25DHVITD3te)
   1-alpha,25-dihydroxyvitamin d3 [extracellular space] → 1-alpha,25-dihydroxyvitamin d3 [cytosol]
   Genes: Scarb1 or Cd36 or Npc1l1

7. N1-Methylnicotinamide transport (1MNCAMti)
   atp c10h12n5o13p3 [cytosol] + h2o [cytosol] + 1 methylnicotinamide c7h9n2o [cytosol] → proton [cytosol] + phosphate [cytosol] + adp c10h12n5o10p2 [cytosol] + 1 methylnicotinamide c7h9n2o [extracellular space]
   Genes: Abcb1

8. 2-Hydroxyphenylacetate Proton Symport, Cytosol (2HYOXPLCte)
   proton [cytosol] + 2-hydroxyphenylacetate [cytosol] ⇌ proton [extracellular space] + 2-hydroxyphenylacetate [extracellular space]
   Genes: Slc16a7 or Slc16a1 or Slc16a3 or Slc16a8 or Slc16a14

9. 3,4-Dihydroxyphenylethyleneglycol transport (diffusion) (34DHOXPEGt)
   3,4-dihydroxyphenylethyleneglycol [cytosol] ⇌ 3,4-dihydroxyphenylethyleneglycol [extracellular space]

10. Transport of 3-Hydroxy-Adipate, Extracellular (3HADPACte)
   3-Hydroxy-Adipate [cytosol] → 3-Hydroxy-Adipate [extracellular space]

11. xenobiotic transport (4HDEBRISOQUINEte)
   4hdebrisoquine c [extracellular space] ⇌ 4hdebrisoquine c [cytosol]

12. exit of hydroxy-proline across the basolateral surface of enterocytes (4HPROLTASCT1)
   trans 4 hydroxy l proline c5h9no3 [cytosol] + sodium [extracellular space] ⇌ sodium [cytosol] + trans 4 hydroxy l proline c5h9no3 [extracellular space]
   Genes: Slc1a4

13. 4-methylpentanal transport (4MPTNLte)
   4-methylpentanal [cytosol] ⇌ 4-methylpentanal [extracellular space]

14. xenobiotic transport (4MTOLBUTAMIDEte)
   4mtolbutamide c [extracellular space] ⇌ 4mtolbutamide c [cytosol]

15. glucuronidated compound transport (5ADTSTSTERONEGLCte)
   atp c10h12n5o13p3 [cytosol] + h2o [cytosol] + 5alpha-dihydrotestosterone glucuronide [cytosol] → proton [cytosol] + phosphate [cytosol] + adp c10h12n5o10p2 [cytosol] + 5alpha-dihydrotestosterone glucuronide [extracellular space]
   Genes: Abcc1

16. Transport of 7-Ketolithocholate, Active Transport (7KILTCHOLATP)
   atp c10h12n5o13p3 [cytosol] + h2o [cytosol] + 7-ketolithocholate [cytosol] → proton [cytosol] + phosphate [cytosol] + adp c10h12n5o10p2 [cytosol] + 7-ketolithocholate [extracellular space]
   Genes: Abcb11 or Abcc3 or Abcc2

17. 4-aminobutyrate reversible transport in via proton symport (ABUTt2r)
   proton [extracellular space] + 4-aminobutanoate [extracellular space] ⇌ proton [cytosol] + 4-aminobutanoate [cytosol]
   Genes: LOC100765800 or LOC100766093

18. acetyl-coa transport (ACCOAgt)
   acetyl-coa [cytosol] ⇌ acetyl-coa [Golgi apparatus]
   Genes: Slc33a1

19. acetone transport via proton symport (ACETONEt2)
   proton [extracellular space] + Acetone [extracellular space] ⇌ proton [cytosol] + Acetone [cytosol]
   Genes: Slc16a1 or Slc16a3 or Slc16a7

20. adenine reversible transport, cytosol (ADEt)
   adenine [extracellular space] ⇌ adenine [cytosol]
   Genes: Slc29a2 or LOC100754792

21. Adenosine Transport Cnt3 (ADNCNT3tc)
   proton [extracellular space] + adenosine [extracellular space] ⇌ proton [cytosol] + adenosine [cytosol]
   Genes: LOC100758335 or Slc29a4

22. adenosine facilated transport in cytosol (ADNt)
   adenosine [extracellular space] ⇌ adenosine [cytosol]
   Genes: Slc29a2 or LOC100754792

23. 1-Alkyl 2-Acylglycerol 3-Phosphocholine Transport (AK2LGCHOLABCt)
   atp c10h12n5o13p3 [cytosol] + h2o [cytosol] + 1-alkyl 2-lysoglycerol 3-phosphocholine [cytosol] → proton [cytosol] + phosphate [cytosol] + adp c10h12n5o10p2 [cytosol] + 1-alkyl 2-lysoglycerol 3-phosphocholine [extracellular space]
   Genes: Abcb4 or Abca1 or Atp8b1 or Atp8b2 or Atp10a

24. aldosterone transport (ALDSTRNte)
   aldstrn c [cytosol] ⇌ aldstrn c [extracellular space]
   Genes: Abcb1

25. Transport of 5Alpha-Androstane-3, 17-Dione, Extracellular (ANDRSTANDRte)
   atp c10h12n5o13p3 [cytosol] + h2o [cytosol] + 5alpha-androstane-3,17-dione [cytosol] → proton [cytosol] + phosphate [cytosol] + adp c10h12n5o10p2 [cytosol] + 5alpha-androstane-3,17-dione [extracellular space]
   Genes: Abcb1

26. Transport of Androst-4-Ene-3, 17-Dione, Extracellular (ANDRSTNDNte)
   atp c10h12n5o13p3 [cytosol] + h2o [cytosol] + androst-4-ene-3,17-dione [cytosol] → proton [cytosol] + phosphate [cytosol] + adp c10h12n5o10p2 [cytosol] + androst-4-ene-3,17-dione [extracellular space]
   Genes: Abcb1

27. glucuronidated compound transport (ANDRSTRNGLCte)
   atp c10h12n5o13p3 [cytosol] + h2o [cytosol] + androsterone glucuronide [cytosol] → proton [cytosol] + phosphate [cytosol] + adp c10h12n5o10p2 [cytosol] + androsterone glucuronide [extracellular space]
   Genes: Abcc1 or Abcc2 or Abcc3

28. xenobiotic transport (ANTIPYRENEte)
   antipyrene c [extracellular space] ⇌ antipyrene c [cytosol]

29. Aquacob(III)alamin uptake (AQCOBALt)
   aquacob(iii)alamin [extracellular space] → aquacob(iii)alamin [cytosol]
   Genes: Mtrr

30. L-arabinoase extracellular transport (ARAB_Lt)
   l-arabinose [extracellular space] ⇌ l-arabinose [cytosol]
   Genes: Slc2a1

31. fatty acid transport via diffusion (ARACHt)
   arachidic acid [extracellular space] ⇌ arachidic acid [cytosol]
   Genes: Slc27a1 or Slc27a4 or Cd36

32. L-ascorbate transport via proton symport (1:2 ascb/na ratio) (ASCBt5)
   l-ascorbate [extracellular space] + 2 sodium [extracellular space] ⇌ l-ascorbate [cytosol] + 2 sodium [cytosol]
   Genes: Slc23a1 or Slc23a2 or LOC100762656

33. B-alanine secretion via secretory vesicle (ATP driven) (BALAVECSEC)
   atp c10h12n5o13p3 [cytosol] + h2o [cytosol] + 3 beta-alanine [cytosol] → proton [cytosol] + phosphate [cytosol] + adp c10h12n5o10p2 [cytosol] + 3 beta-alanine [extracellular space]
   Genes: Slc32a1

34. BiGGEx09
   hyaluronan [extracellular space] → hyaluronan [cytosol]

35. bilirubin beta-diglucuronide transport MDR (BILDGLCURte)
   atp c10h12n5o13p3 [cytosol] + h2o [cytosol] + bilirubin beta-diglucuronide [cytosol] → proton [cytosol] + phosphate [cytosol] + adp c10h12n5o10p2 [cytosol] + bilirubin beta-diglucuronide [extracellular space]
   Genes: Abcc1 or Abcc2 or Abcc3

36. Biotin reversible transport via proton symport (BTNt2)
   proton [extracellular space] + biotin [extracellular space] ⇌ proton [cytosol] + biotin [cytosol]
   Genes: Slc16a1

37. Biotin transport via sodium symport (BTNt3i)
   atp c10h12n5o13p3 [cytosol] + h2o [cytosol] + 2 sodium [extracellular space] + biotin [extracellular space] → proton [cytosol] + phosphate [cytosol] + adp c10h12n5o10p2 [cytosol] + 2 sodium [cytosol] + biotin [cytosol]
   Genes: Slc5a6

38. beta-Tocopherol (Vit. E) transport (BVITEt)
   beta-tocopherol [extracellular space] → beta-tocopherol [cytosol]
   Genes: Abca1 or Scarb1 or Ldlr

39. Transport of 5Alpha-Pregnane-3, 20-Dione, Extracellular (C03681te)
   atp c10h12n5o13p3 [cytosol] + h2o [cytosol] + 5alpha-pregnane-3,20-dione [cytosol] → proton [cytosol] + phosphate [cytosol] + adp c10h12n5o10p2 [cytosol] + 5alpha-pregnane-3,20-dione [extracellular space]
   Genes: Abcb1

40. Transport of Lithocholate, Active Transport (C03990ATP)
   atp c10h12n5o13p3 [cytosol] + h2o [cytosol] + lithocholate [cytosol] → proton [cytosol] + phosphate [cytosol] + adp c10h12n5o10p2 [cytosol] + lithocholate [extracellular space]
   Genes: Abcb11 or Abcc3 or Abcc2

41. Transport of Lithocholate, Sodium Symport (C03990t)
   sodium [cytosol] + lithocholate [cytosol] ⇌ sodium [extracellular space] + lithocholate [extracellular space]
   Genes: Slc10a1 or Slc10a2

42. Transport of Deoxycholate (C04483t1)
   atp c10h12n5o13p3 [cytosol] + h2o [cytosol] + deoxycholate [cytosol] → proton [cytosol] + phosphate [cytosol] + adp c10h12n5o10p2 [cytosol] + deoxycholate [extracellular space]
   Genes: Abcb11 or Abcc3 or Abcc2

43. Transport of 2-Methoxyestrone, Extracellular (C05299te)
   atp c10h12n5o13p3 [cytosol] + h2o [cytosol] + 2-methoxyestrone [cytosol] → proton [cytosol] + phosphate [cytosol] + adp c10h12n5o10p2 [cytosol] + 2-methoxyestrone [extracellular space]
   Genes: Abcb1

44. Transport of 2-Hydroxyestradiol-17Beta, Extracellular (C05301te)
   atp c10h12n5o13p3 [cytosol] + h2o [cytosol] + 2-hydroxyestradiol-17beta [cytosol] → proton [cytosol] + phosphate [cytosol] + adp c10h12n5o10p2 [cytosol] + 2-hydroxyestradiol-17beta [extracellular space]
   Genes: Abcb1

45. Transport of 2-Methoxyestradiol-17Beta, Extracellular (C05302te)
   atp c10h12n5o13p3 [cytosol] + h2o [cytosol] + 2-methoxyestradiol-17beta [cytosol] → proton [cytosol] + phosphate [cytosol] + adp c10h12n5o10p2 [cytosol] + 2-methoxyestradiol-17beta [extracellular space]
   Genes: Abcb1

46. Transport of Taurodeoxycholate (C05463t1)
   atp c10h12n5o13p3 [cytosol] + h2o [cytosol] + taurodeoxycholate [cytosol] → proton [cytosol] + phosphate [cytosol] + adp c10h12n5o10p2 [cytosol] + taurodeoxycholate [extracellular space]
   Genes: Abcb11 or Abcc3 or Abcc2

47. Glucuronidated bile acid excretion (CA-24G) (CA24Gte)
   atp c10h12n5o13p3 [cytosol] + h2o [cytosol] + cholic acid-24glucuronide, ca-24g [cytosol] → proton [cytosol] + phosphate [cytosol] + adp c10h12n5o10p2 [cytosol] + cholic acid-24glucuronide, ca-24g [extracellular space]
   Genes: Abcc3 or Abcc3 or Abcc3 or Abcc2 or Abcg2

48. cAMP transport (ATP-dependent) (CAMPt)
   atp c10h12n5o13p3 [cytosol] + h2o [cytosol] + camp c10h11n5o6p [cytosol] → proton [cytosol] + phosphate [cytosol] + adp c10h12n5o10p2 [cytosol] + camp c10h11n5o6p [extracellular space]
   Genes: Abcc4 or Abcc5

49. Glucuronidated bile acid excretion (CDCA-24G) (CDCA24Gte)
   atp c10h12n5o13p3 [cytosol] + h2o [cytosol] + chenodeoxycholic acid-24glucuronide, cdca-24g [cytosol] → proton [cytosol] + phosphate [cytosol] + adp c10h12n5o10p2 [cytosol] + chenodeoxycholic acid-24glucuronide, cdca-24g [extracellular space]
   Genes: Abcc3 or Abcb11 or Abcc2 or Abcg2

50. Glucuronidated bile acid excretion (CDCA-3G) (CDCA3Gte)
   atp c10h12n5o13p3 [cytosol] + h2o [cytosol] + chenodeoxycholic acid-3glucuronide, cdca-3g [cytosol] → proton [cytosol] + phosphate [cytosol] + adp c10h12n5o10p2 [cytosol] + chenodeoxycholic acid-3glucuronide, cdca-3g [extracellular space]
   Genes: Abcc3 or Abcb11 or Abcc2 or Abcg2

51. Transport of 17Alpha-Hydroxypregnenolone Sulfate, Extracellular (CE1352te)
   atp c10h12n5o13p3 [cytosol] + h2o [cytosol] + 17alpha-hydroxypregnenolone sulfate [cytosol] → proton [cytosol] + phosphate [cytosol] + adp c10h12n5o10p2 [cytosol] + 17alpha-hydroxypregnenolone sulfate [extracellular space]
   Genes: Abcb1

52. Transport (ATP-Dependent) into Extracellular Space (CE1447te)
   atp c10h12n5o13p3 [cytosol] + h2o [cytosol] + 11-Dehydro-thromboxane B2 [cytosol] → proton [cytosol] + phosphate [cytosol] + adp c10h12n5o10p2 [cytosol] + 11-Dehydro-thromboxane B2 [extracellular space]
   Genes: Abcc4 or Abcc1

53. Transport of 5Alpha-Androstane-3Alpha, 17Beta-Diol, Extracellular (CE2209te)
   atp c10h12n5o13p3 [cytosol] + h2o [cytosol] + 5alpha-androstane-3alpha,17beta-diol [cytosol] → proton [cytosol] + phosphate [cytosol] + adp c10h12n5o10p2 [cytosol] + 5alpha-androstane-3alpha,17beta-diol [extracellular space]
   Genes: Abcb1

54. Transport of Allopregnanolone, Extracellular (CE2211te)
   atp c10h12n5o13p3 [cytosol] + h2o [cytosol] + allopregnanolone [cytosol] → proton [cytosol] + phosphate [cytosol] + adp c10h12n5o10p2 [cytosol] + allopregnanolone [extracellular space]
   Genes: Abcb1

55. Transport of 11-Cis-Eicosenoate, Active (CE2510ABCt)
   atp c10h12n5o13p3 [cytosol] + h2o [cytosol] + 11-cis-eicosenoate [extracellular space] → proton [cytosol] + phosphate [cytosol] + adp c10h12n5o10p2 [cytosol] + 11-cis-eicosenoate [cytosol]
   Genes: Slc27a1 or Slc27a2 or Slc27a3 or Slc27a4 or Slc27a5 or Slc27a6

56. HMR 0292 (HMR_0292)
   11-cis-eicosenoate [extracellular space] ⇌ 11-cis-eicosenoate [cytosol]
   Genes: Slc27a6 or Fabp3 or Slc27a1 or Cd36 or Slc27a3 or LOC100754451 or Fabp1 or Fabp7 or Fabp5 or Slc27a4 or Fabp6 or Fabp4 or Fabp12 or Fabp9

57. Transport by Ent1/Ent2 into Extracellular Space (CE2705t)
   7,8-dihydrobiopterin [extracellular space] ⇌ 7,8-dihydrobiopterin [cytosol]
   Genes: Slc29a2 or LOC100754792

58. Transport of 5-S-Glutathionyl-Dopamine (CE5025t)
   atp c10h12n5o13p3 [cytosol] + h2o [cytosol] + 5-s-glutathionyl-dopamine [cytosol] → proton [cytosol] + phosphate [cytosol] + adp c10h12n5o10p2 [cytosol] + 5-s-glutathionyl-dopamine [extracellular space]
   Genes: Ralbp1 or Abcc1

59. Transport of 5-S-Glutathionyl-L-Dopa (CE5026t)
   atp c10h12n5o13p3 [cytosol] + h2o [cytosol] + 5-s-glutathionyl-l-dopa [cytosol] → proton [cytosol] + phosphate [cytosol] + adp c10h12n5o10p2 [cytosol] + 5-s-glutathionyl-l-dopa [extracellular space]
   Genes: Ralbp1 or Abcc1

60. Transport of 21-Hydroxyallopregnanolone, Extracellular (CE5072te)
   atp c10h12n5o13p3 [cytosol] + h2o [cytosol] + 21-hydroxyallopregnanolone [cytosol] → proton [cytosol] + phosphate [cytosol] + adp c10h12n5o10p2 [cytosol] + 21-hydroxyallopregnanolone [extracellular space]
   Genes: Abcb1

61. Transport (ATP-Dependent) into Extracellular Space (CE7085te)
   atp c10h12n5o13p3 [cytosol] + h2o [cytosol] + 5-hepe; 5-hydroxyeicosapentaenoate [cytosol] → proton [cytosol] + phosphate [cytosol] + adp c10h12n5o10p2 [cytosol] + (+-)-5-hydroxy-6e,8z,11z,14z,17z-eicosapentaenoic acid [extracellular space]
   Genes: Abcc4 or Abcc1

62. Transport (ATP-Dependent) into Extracellular Space (CE7090te)
   atp c10h12n5o13p3 [cytosol] + h2o [cytosol] + 18r-hepe [cytosol] → proton [cytosol] + phosphate [cytosol] + adp c10h12n5o10p2 [cytosol] + 18r-hydroxy-5z,8z,11z,14z,16e-eicosapentaenoic acid [extracellular space]
   Genes: Abcc4 or Abcc1

63. Transport (ATP-Dependent) into Extracellular Space (CE7096te)
   atp c10h12n5o13p3 [cytosol] + h2o [cytosol] + 5,15-dihete [cytosol] → proton [cytosol] + phosphate [cytosol] + adp c10h12n5o10p2 [cytosol] + 5,15-dihete [extracellular space]
   Genes: Abcc4 or Abcc1

64. cGMP transport (ATP-dependent) (CGMPt)
   atp c10h12n5o13p3 [cytosol] + h2o [cytosol] + 3',5'-cyclic gmp [cytosol] → proton [cytosol] + phosphate [cytosol] + adp c10h12n5o10p2 [cytosol] + 3',5'-cyclic gmp [extracellular space]
   Genes: Abcc4 or Abcc5

65. ABC bile acid transporter (CHOLATEt3)
   atp c10h12n5o13p3 [cytosol] + h2o [cytosol] + cholate c [cytosol] → proton [cytosol] + phosphate [cytosol] + adp c10h12n5o10p2 [cytosol] + cholate c [extracellular space]
   Genes: Abcc3 or Abcb11

66. hydrolysis of cholesterol ester by cholesterol esterase (CHOLESTle), EC 3.1.1.13
   h2o + cholesterol ester → proton + chsterol c + rtotal c  (extracellular space)
   Genes: Lipa

67. Choline uniport (CHOLtu)
   proton [cytosol] + choline c5h14no [extracellular space] ⇌ proton [extracellular space] + choline c5h14no [cytosol]
   Genes: Slc22a2 or Slc44a2

68. citrate transport via sodium symport (CITt4_4)
   4 sodium [extracellular space] + citrate [extracellular space] ⇌ citrate [cytosol] + 4 sodium [cytosol]
   Genes: Slc13a5

69. Transport of q10 (Coqe)
   ubiquinone-10 [extracellular space] ⇌ ubiquinone-10 [cytosol]

70. CO transporter via diffusion (COt)
   carbon monoxide [cytosol] ⇌ carbon monoxide [extracellular space]

71. xenobiotic transport (COUMARINte)
   coumarin; 2h-1-benzopyran-2-one [extracellular space] ⇌ coumarin; 2h-1-benzopyran-2-one [cytosol]
   Genes: Slco3a1

72. chondroitin sulfate A transport, golgi to extracellular (CSPG_At)
   chondroitin sulfate a (galnac4s-glca) proteoglycan [Golgi apparatus] → chondroitin sulfate a (galnac4s-glca) proteoglycan [extracellular space]

73. chondroitin sulfate B transport, golgi to extracellular (CSPG_Bt)
   chondroitin sulfate b / dermatan sulfate (idoa2s-galnac4s) proteoglycan [Golgi apparatus] → chondroitin sulfate b / dermatan sulfate (idoa2s-galnac4s) proteoglycan [extracellular space]

74. chondroitin sulfate C transport, golgi to extracellular (CSPG_Ct)
   chondroitin sulfate c (galnac6s-glca) proteoglycan [Golgi apparatus] → chondroitin sulfate c (galnac6s-glca) proteoglycan [extracellular space]

75. chondroitin sulfate D transport, golgi to extracellular (CSPG_Dt)
   chondroitin sulfate d (glcnac6s-glca2s) proteoglycan [Golgi apparatus] → chondroitin sulfate d (glcnac6s-glca2s) proteoglycan [extracellular space]

76. chondroitin sulfate E transport, golgi to extracellular (CSPG_Et)
   chondroitin sulfate e (galnac4,6dis-glca) proteoglycan [Golgi apparatus] → chondroitin sulfate e (galnac4,6dis-glca) proteoglycan [extracellular space]

77. Cyanide transport via diffusion (extracellular to cytosol) (CYANt)
   hydrogen cyanide [extracellular space] ⇌ hydrogen cyanide [cytosol]

78. cytidine facilated transport in cytosol (CYTDt)
   cytidine [extracellular space] ⇌ cytidine [cytosol]
   Genes: Slc29a2 or LOC100754792

79. deoxyadenosine transport via diffusion (DADNt4)
   deoxyadenosine [extracellular space] ⇌ deoxyadenosine [cytosol]
   Genes: Slc29a2

80. Glucuronidated bile acid excretion (DCA-24g) (DCA24Gte)
   atp c10h12n5o13p3 [cytosol] + h2o [cytosol] + deoxycholic acid-24glucuronide, cda-24g [cytosol] → proton [cytosol] + phosphate [cytosol] + adp c10h12n5o10p2 [cytosol] + deoxycholic acid-24glucuronide, cda-24g [extracellular space]
   Genes: Abcc3 or Abcb11 or Abcc2 or Abcg2

81. Glucuronidated bile acid excretion (DCA-3G) (DCA3Gte)
   atp c10h12n5o13p3 [cytosol] + h2o [cytosol] + deoxycholic acid-3glucuronide, cda-3g [cytosol] → proton [cytosol] + phosphate [cytosol] + adp c10h12n5o10p2 [cytosol] + deoxycholic acid-3glucuronide, cda-3g [extracellular space]
   Genes: Abcc3 or Abcb11 or Abcc2 or Abcg2

82. debrisoquine uniport (DEBRISOQUINEt)
   debrisoquine c [extracellular space] ⇌ debrisoquine c [cytosol]
   Genes: Slc22a2

83. dehydroascorbate transport (uniport) (DHAAt1r)
   dehydroascorbate [extracellular space] ⇌ dehydroascorbate [cytosol]
   Genes: LOC100770570 or Slc2a1

84. Transport of 3Alpha, 7Alpha-Dihydroxy-5Beta-Cholestanate, Active Transport (DHCHOLESTANATEATP)
   atp c10h12n5o13p3 [cytosol] + h2o [cytosol] + 3alpha,7alpha-dihydroxy-5beta-cholestanate [cytosol] → proton [cytosol] + phosphate [cytosol] + adp c10h12n5o10p2 [cytosol] + 3alpha,7alpha-dihydroxy-5beta-cholestanate [extracellular space]
   Genes: Abcc3 or Abcb11

85. Extracellular Transport of Digalactosylceramidesulfate, Active Transport (DIGALSGALSIDEATPte)
   atp c10h12n5o13p3 [cytosol] + h2o [cytosol] + digalactosylceramidesulfate [cytosol] → proton [cytosol] + phosphate [cytosol] + adp c10h12n5o10p2 [cytosol] + digalactosylceramidesulfate [extracellular space]
   Genes: Abcb1 or Abcc1

86. deoxyinosine transport via diffusion (DINt)
   deoxyinosine [extracellular space] ⇌ deoxyinosine [cytosol]
   Genes: Slc29a2

87. xenobiotic transport (DMANTIPYRINEte)
   dmantipyrine c [extracellular space] ⇌ dmantipyrine c [cytosol]

88. D-lactate transport via proton symport (D_LACt2)
   proton [extracellular space] + (r)-lactate [extracellular space] ⇌ proton [cytosol] + (r)-lactate [cytosol]
   Genes: Slc16a7 or Slc16a8 or Slc16a1 or Slc16a3

89. 2,6 dimethylheptanoyl carnitine transport (DMHPTCRNte)
   2,6 dimethylheptanoyl carnitine [cytosol] ⇌ 2,6 dimethylheptanoyl carnitine [extracellular space]

90. fatty acid transport via diffusion (DOCO13ACtr)
   13z)-13-docosenoic acid [extracellular space] ⇌ 13z)-13-docosenoic acid [cytosol]
   Genes: Slc27a1 or Slc27a2 or Slc27a3 or Slc27a4 or Slc27a5 or Slc27a6

91. Dopamine 3-O-Glucuronide Transport (DOPA3GLCURt)
   atp c10h12n5o13p3 [cytosol] + h2o [cytosol] + dopamine-3-o-glucuronide [cytosol] → proton [cytosol] + phosphate [cytosol] + adp c10h12n5o10p2 [cytosol] + dopamine-3-o-glucuronide [extracellular space]
   Genes: Abcc1 or Abcc10

92. Dopamine 4-O-Glucuronide Transport (DOPA4GLCURt)
   atp c10h12n5o13p3 [cytosol] + h2o [cytosol] + dopamine-4-o-glucuronide [cytosol] → proton [cytosol] + phosphate [cytosol] + adp c10h12n5o10p2 [cytosol] + dopamine-4-o-glucuronide [extracellular space]
   Genes: Abcc1 or Abcc10

93. Transport of 16Alpha-Hydroxydehydroepiandrosterone, Extracellular (EANDRSTRNte)
   atp c10h12n5o13p3 [cytosol] + h2o [cytosol] + 16alpha-hydroxydehydroepiandrosterone [cytosol] → proton [cytosol] + phosphate [cytosol] + adp c10h12n5o10p2 [cytosol] + 16alpha-hydroxydehydroepiandrosterone [extracellular space]
   Genes: Abcb1

94. xenobiotic transport (EBASTINEOHte)
   hydroxylated ebastine [extracellular space] ⇌ hydroxylated ebastine [cytosol]
   Genes: Abcb1

95. xenobiotic transport (EBASTINEte)
   ebastine c [extracellular space] ⇌ ebastine c [cytosol]
   Genes: Abcb1

96. EDRxns036
   (5z,9e,14z)-(8xi,11r,12s)-11,12-epoxy-8-hydroxyicosa-5,9,14-trienoate [cytosol] ⇌ (5z,9e,14z)-(8xi,11r,12s)-11,12-epoxy-8-hydroxyicosa-5,9,14-trienoate [extracellular space]
   Genes: Slc27a1

97. glucuronidated compound transport (ESTRIOLGLCte)
   atp c10h12n5o13p3 [cytosol] + h2o [cytosol] + 16-glucuronide-estriol [cytosol] → proton [cytosol] + phosphate [cytosol] + adp c10h12n5o10p2 [cytosol] + 16-glucuronide-estriol [extracellular space]
   Genes: Abcc1 or Abcc10

98. ABC transporter (ESTRONEGLCt)
   atp c10h12n5o13p3 [cytosol] + h2o [cytosol] + estrone 3-glucosiduronic acid [cytosol] → proton [cytosol] + phosphate [cytosol] + adp c10h12n5o10p2 [cytosol] + estrone 3-glucosiduronic acid [extracellular space]
   Genes: Abcc3

99. ethanol reversible transport (ETOHt)
   ethanol [extracellular space] ⇌ ethanol [cytosol]

100. fatty acid electroneutral transport (FATP1t)
   sodium [cytosol] + hexadecanoate (n-c16:0) [cytosol] ⇌ sodium [extracellular space] + hexadecanoate (n-c16:0) [extracellular space]
   Genes: Slc27a3 or Slc27a4 or Slc27a1 or Slc27a2 or Slc27a5 or Slc27a6

101. fatty acid electroneutral transport (FATP2t)
   sodium [cytosol] + octadecenoate (n-c18:1) [cytosol] ⇌ sodium [extracellular space] + octadecenoate (n-c18:1) [extracellular space]
   Genes: Slc27a3 or Slc27a4 or Slc27a1 or Slc27a2 or Slc27a5 or Slc27a6

102. fatty acid electroneutral transport (FATP3t)
   sodium [cytosol] + octadecanoate (n-c18:0) [cytosol] ⇌ sodium [extracellular space] + octadecanoate (n-c18:0) [extracellular space]
   Genes: Slc27a3 or Slc27a4 or Slc27a1 or Slc27a2 or Slc27a5 or Slc27a6

103. fatty acid electroneutral transport (FATP6t)
   sodium [cytosol] + adrenic acid [cytosol] ⇌ sodium [extracellular space] + adrenic acid [extracellular space]
   Genes: Slc27a3 or Slc27a4 or Slc27a1 or Slc27a2 or Slc27a5 or Slc27a6

104. fatty acid electroneutral transport (FATP7t)
   sodium [cytosol] + cervonic acid, c22:6 n-3 [cytosol] ⇌ sodium [extracellular space] + cervonic acid, c22:6 n-3 [extracellular space]
   Genes: Slc27a3 or Slc27a4 or Slc27a1 or Slc27a2 or Slc27a5 or Slc27a6

105. fatty acid electroneutral transport (FATP8t)
   sodium [cytosol] + lignoceric acid [cytosol] ⇌ sodium [extracellular space] + lignoceric acid [extracellular space]
   Genes: Slc27a3 or Slc27a4 or Slc27a1 or Slc27a2 or Slc27a5 or Slc27a6

106. Lignocerate Transport by FATP (LGNCFATPtc)
   atp c10h12n5o13p3 [cytosol] + coenzyme a [cytosol] + lignoceric acid [extracellular space] → amp c10h12n5o7p [cytosol] + diphosphate [cytosol] + Lignoceroyl coenzyme A [cytosol]
   Genes: Slc27a1 or Slc27a2

107. uptake of food iron by DMT1 transporter (FE2DMT1)
   proton [extracellular space] + iron (fe2+) [extracellular space] → proton [cytosol] + iron (fe2+) [cytosol]
   Genes: Slc11a2

108. transport of ferrous iron into blood (FE3MTP1)
   iron (fe3+) [cytosol] → iron (fe3+) [extracellular space]
   Genes: Slc40a1

109. FMNALKPle
   h2o + fmn c17h19n4o9p → phosphate + riboflavin c17h20n4o6  (extracellular space)
   Genes: Acp1 or LOC100751774

110. riboflavin transport (ATP dependent) (RIBFLVt3)
   atp c10h12n5o13p3 [cytosol] + h2o [cytosol] + riboflavin c17h20n4o6 [extracellular space] → proton [cytosol] + phosphate [cytosol] + adp c10h12n5o10p2 [cytosol] + riboflavin c17h20n4o6 [cytosol]
   Genes: Slc52a3

111. riboflavin transport inout via proton symport (RIBFLVt6)
   proton [extracellular space] + riboflavin c17h20n4o6 [extracellular space] → proton [cytosol] + riboflavin c17h20n4o6 [cytosol]
   Genes: Slc52a2 or Slc52a3

112. blood group intracellular transport (FUCACNGAL14ACGLCGALGLUSIDEte)
   iv3-a-neuac,iii3-a-fuc-nlc4cer [extracellular space] ⇌ iv3-a-neuac,iii3-a-fuc-nlc4cer [cytosol]

113. blood group intracellular transport (FUCACNGALACGLCGALGLUSIDEte)
   iv3-a-neu5ac,iii4-a-fuc-lc4cer [extracellular space] ⇌ iv3-a-neu5ac,iii4-a-fuc-lc4cer [cytosol]

114. blood group intracellular transport (FUCFUCFUCGALACGLC13GALACGLCGAL14ACGLCGALGLUSIDEte)
   (gal)4 (glc)1 (glcnac)3 (lfuc)3 (cer)1 (13 - 14) [extracellular space] ⇌ (gal)4 (glc)1 (glcnac)3 (lfuc)3 (cer)1 (13 - 14) [cytosol]

115. galacglcgalgbside hs transport (GALACGLCGALGBSIDEte)
   gal-glcnac-gal globoside [cytosol] ⇌ gal-glcnac-gal globoside [extracellular space]

116. blood group intracellular transport (GALFUCGALACGLCGAL14ACGLCGALGLUSIDEte)
   (gal)4 (glc)1 (glcnac)2 (lfuc)1 (cer)1 (14) [extracellular space] ⇌ (gal)4 (glc)1 (glcnac)2 (lfuc)1 (cer)1 (14) [cytosol]

117. galactose transport (uniport) (GALt1r)
   d-galactose [extracellular space] ⇌ d-galactose [cytosol]
   Genes: Slc2a1 or Slc2a2 or LOC100770570 or Slc2a8 or Slc2a10

118. Transport of Galactitol (GALTt)
   galactitol [cytosol] ⇌ galactitol [extracellular space]

119. glucosamine transport (uniport) (GAMt1r)
   d-glucosamine [extracellular space] ⇌ d-glucosamine [cytosol]
   Genes: Slc2a1 or Slc2a2 or Slc2a4

120. glucose transport (uniport), cytosolic (GLCt1r)
   d-glucose [extracellular space] → d-glucose [cytosol]
   Genes: Slc2a1 or Slc2a2 or LOC100770570 or Slc2a4 or Slc2a6 or LOC100773299 or Slc2a8 or Slc2a9 or Slc2a10 or Slc2a12

121. glucose transport in via proton symport, cytosolic (GLCt2r)
   proton [extracellular space] + d-glucose [extracellular space] ⇌ proton [cytosol] + d-glucose [cytosol]
   Genes: LOC100750542

122. Betaine transport (sodium symport) (1:1) (GLYBt4_2_r)
   sodium [extracellular space] + glycine betaine [extracellular space] ⇌ glycine betaine [cytosol] + sodium [cytosol]
   Genes: LOC100755796

123. L-glycerate export (GLYC_St)
   (s)-glycerate [cytosol] → (s)-glycerate [extracellular space]

124. gq1balpha hs transport (GQ1BALPHAte)
   gq1balpha [cytosol] ⇌ gq1balpha [extracellular space]

125. guanosine facilated transport in cytosol (GSNt)
   guanosine [extracellular space] ⇌ guanosine [cytosol]
   Genes: Slc29a2 or LOC100754792

126. Guanine transport (GUAt)
   guanine [extracellular space] ⇌ guanine [cytosol]
   Genes: Slc29a2 or LOC100754792

127. Glucuronidated bile acid excretion (HCA-24G) (HCA24Gte)
   atp c10h12n5o13p3 [cytosol] + h2o [cytosol] + hyocholic acid-24glucuronide, hca-24g [cytosol] → proton [cytosol] + phosphate [cytosol] + adp c10h12n5o10p2 [cytosol] + hyocholic acid-24glucuronide, hca-24g [extracellular space]
   Genes: Abcc3 or Abcb11 or Abcc2 or Abcg2

128. Glucuronidated bile acid excretion (HCA-6G) (HCA6Gte)
   atp c10h12n5o13p3 [cytosol] + h2o [cytosol] + hyocholic acid-6glucuronide, hca-6g [cytosol] → proton [cytosol] + phosphate [cytosol] + adp c10h12n5o10p2 [cytosol] + hyocholic acid-6glucuronide, hca-6g [extracellular space]
   Genes: Abcc3 or Abcb11 or Abcc2 or Abcg2

129. xenobiotic transport (HCOUMARINte)
   umbelliferone; 7-hydroxy-2h-1-benzopyran-2-one [extracellular space] ⇌ umbelliferone; 7-hydroxy-2h-1-benzopyran-2-one [cytosol]

130. Glucuronidated bile acid excretion (HDCA-24G) (HDCA24Gte)
   atp c10h12n5o13p3 [cytosol] + h2o [cytosol] + hyodeoxycholic acid-24glucuronide, hdca-24g [cytosol] → proton [cytosol] + phosphate [cytosol] + adp c10h12n5o10p2 [cytosol] + hyodeoxycholic acid-24glucuronide, hdca-24g [extracellular space]
   Genes: Abcc3 or Abcb11 or Abcc2 or Abcg2

131. Glucuronidated Compound Transport (HDCA-24G) (HDCA24Gtr)
   hyodeoxycholic acid-24glucuronide, hdca-24g [cytosol] ⇌ hyodeoxycholic acid-24glucuronide, hdca-24g [endoplasmic reticulum]

132. Glucuronidated bile acid excretion (HDCA-6G) (HDCA6Gte)
   atp c10h12n5o13p3 [cytosol] + h2o [cytosol] + hyodeoxycholic acid-6glucuronide, hdca-6g [cytosol] → proton [cytosol] + phosphate [cytosol] + adp c10h12n5o10p2 [cytosol] + hyodeoxycholic acid-6glucuronide, hdca-6g [extracellular space]
   Genes: Abcc3 or Abcb11 or Abcc2 or Abcg2

133. HMR 0261 (HMR_0261)
   atp c10h12n5o13p3 [cytosol] + h2o [cytosol] + vaccenic acid [cytosol] → proton [cytosol] + phosphate [cytosol] + adp c10h12n5o10p2 [cytosol] + vaccenic acid [extracellular space]
   Genes: Abca1

134. HMR 0317 (HMR_0317)
   atp c10h12n5o13p3 [cytosol] + h2o [cytosol] + behenate, docosanoate [cytosol] → proton [cytosol] + phosphate [cytosol] + adp c10h12n5o10p2 [cytosol] + behenate, docosanoate [extracellular space]
   Genes: Abca1

135. HMR 0415 (HMR_0415)
   atp c10h12n5o13p3 [cytosol] + h2o [cytosol] + adrenic acid [cytosol] → proton [cytosol] + phosphate [cytosol] + adp c10h12n5o10p2 [cytosol] + adrenic acid [extracellular space]
   Genes: Abca1

136. HMR 0770 (HMR_0770)
   d-glucosyl-n-acylsphingosine [cytosol] ⇌ d-glucosyl-n-acylsphingosine [extracellular space]
   Genes: Gltp

137. HMR 1897 (HMR_1897)
   h2o [endoplasmic reticulum] + atp c10h12n5o13p3 [endoplasmic reticulum] + bilirubin monoglucuronide [endoplasmic reticulum] → proton [endoplasmic reticulum] + adp c10h12n5o10p2 [endoplasmic reticulum] + phosphate [endoplasmic reticulum] + bilirubin monoglucuronide [extracellular space]
   Genes: Abcc2 or Abcc1

138. Glycoside-Pentoside-Hexuronide (GPH):Cation Symporter TCDB:2.A.28.1.1 (GPHCTS1)
   2 sodium [extracellular space] + bilirubin monoglucuronide [extracellular space] → 2 sodium [cytosol] + bilirubin monoglucuronide [cytosol]

139. ATP-binding Cassette (ABC) TCDB:3.A.1.208.2 (BILGLCURte)
   atp c10h12n5o13p3 [cytosol] + h2o [cytosol] + bilirubin monoglucuronide [cytosol] → proton [cytosol] + phosphate [cytosol] + adp c10h12n5o10p2 [cytosol] + bilirubin monoglucuronide [extracellular space]
   Genes: Abcc2 or Abcc1

140. HMR 9191 (HMR_9191)
   d-serine [extracellular space] → d-serine [cytosol]
   Genes: Slc7a10 or Slc3a2

141. D-Serine/Glutamine reversible exchange (SERDGLNexR)
   l-glutamine [cytosol] + d-serine [extracellular space] ⇌ d-serine [cytosol] + l-glutamine [extracellular space]
   Genes: Slc3a2 and Slc7a10

142. L-alanine/L-glutamine Na-dependent exchange (Gln-L in) (GLNALANaEx)
   l-alanine [cytosol] + sodium [extracellular space] + l-glutamine [extracellular space] → l-glutamine [cytosol] + sodium [cytosol] + l-alanine [extracellular space]
   Genes: Slc1a5

143. L-alanine/L-asparagine Na-dependent exchange (Ala-L in) (ALAASNNaEx)
   l-asparagine [cytosol] + sodium [extracellular space] + l-alanine [extracellular space] → l-alanine [cytosol] + sodium [cytosol] + l-asparagine [extracellular space]
   Genes: Slc1a5

144. L-alanine/L-asparagine Na-dependent exchange (Asn-L in) (ASNALANaEx)
   l-alanine [cytosol] + sodium [extracellular space] + l-asparagine [extracellular space] → l-asparagine [cytosol] + sodium [cytosol] + l-alanine [extracellular space]
   Genes: Slc1a5

145. L-alanine/L-cysteine Na-dependent exchange (Ala-L in) (ALACYSNaEx)
   l-cysteine [cytosol] + sodium [extracellular space] + l-alanine [extracellular space] → l-alanine [cytosol] + l-cysteine [extracellular space] + sodium [cytosol]
   Genes: Slc1a4 or Slc1a5

146. L-alanine/L-cysteine Na-dependent exchange (Cys-L in) (CYSALANaEx)
   l-alanine [cytosol] + l-cysteine [extracellular space] + sodium [extracellular space] → l-cysteine [cytosol] + sodium [cytosol] + l-alanine [extracellular space]
   Genes: Slc1a5

147. L-alanine/L-glutamine Na-dependent exchange (Ala-L in) (ALAGLNNaEx)
   l-glutamine [cytosol] + sodium [extracellular space] + l-alanine [extracellular space] → l-alanine [cytosol] + sodium [cytosol] + l-glutamine [extracellular space]
   Genes: Slc1a5

148. L-alanine/L-serine Na-dependent exchange (Ser-L in) (SERALANaEx)
   l-alanine [cytosol] + sodium [extracellular space] + l-serine [extracellular space] → l-serine [cytosol] + sodium [cytosol] + l-alanine [extracellular space]
   Genes: Slc1a5